# Methane metabolism - Methanococcus maripaludis C7
KEGG pathway mmz00680
Organism: Methanococcus maripaludis C7 (Prokaryotes > Archaea > Methanobacteriota > Methanococcus)
Projected from a reference pathway through KEGG orthologs, so not all of it need apply to this organism.
Class: Metabolism > Energy metabolism

Methane is metabolized principally by methanotrophs and methanogens in the global carbon cycle. Methanotrophs consume methane as the only source of carbon, while methanogens produce methane as a metabolic byproduct. Methylotrophs, which are microorganisms that can obtain energy for growth by oxidizing one-carbon compounds, such as methanol and methane, are situated between methanotrophs and methanogens. Methanogens can obtain energy for growth by converting a limited number of substrates to methane under anaerobic conditions. Three types of methanogenic pathways are known: CO2 to methane, methanol to methane, and acetate to methane. Methanogens use 2-mercaptoethanesulfonate (CoM; coenzyme M) as the terminal methyl carrier in methanogenesis and have four enzymes for CoM biosynthesis. Coenzyme B-Coenzyme M heterodisulfide reductase (Hdr), requiring for the final reaction steps of methanogenic pathway, is divided into two types: cytoplasmic HdrABC in most methanogens and membrane-bound HdrED in Methanosarcina species. In methanotrophs and methyltrophs methane is oxidized to form formaldehyde, which is at the diverging point for further oxidation to CO2 for energy source and assimilation for biosynthesis. There are three pathways that convert formaldehyde to C2 or C3 compounds: serine pathway, ribulose monophosphate pathway, and xylulose monophosphate pathway. The first two pathways are found in prokaryotes and the third is found in yeast. As a special case of methylotrophs, various amines can be used as carbon sources in trimethylamine metabolism.

Methanogenesis, CO2 => methane (module M00567, complete in this genome)
1. CO2 => Formylmethanofuran. Formylmethanofuran + 2 Oxidized ferredoxin + H2O <=> Methanofuran + 2 Reduced ferredoxin + CO2 + 2 H+ (R03015, EC 1.2.7.12). Catalysed by formylmethanofuran dehydrogenase subunit A: MmarC7_0494, MmarC7_1530; formylmethanofuran dehydrogenase subunit B: MmarC7_0966, MmarC7_1532; formylmethanofuran dehydrogenase subunit C: MmarC7_0495, MmarC7_1531; formylmethanofuran dehydrogenase subunit D: MmarC7_0493; 4Fe-4S ferredoxin: MmarC7_0490; 4Fe-4S ferredoxin: MmarC7_0491; 4Fe-4S ferredoxin: MmarC7_0492; formylmethanofuran dehydrogenase subunit E: MmarC7_0210, MmarC7_1529.
2. Formylmethanofuran => 5-Formyl-5,6,7,8-tetrahydromethanopterin. Formylmethanofuran + 5,6,7,8-Tetrahydromethanopterin <=> Methanofuran + 5-Formyl-5,6,7,8-tetrahydromethanopterin (R03390, EC 2.3.1.101). Catalysed by formylmethanofuran--tetrahydromethanopterin N-formyltransferase: MmarC7_0857.
3. 5-Formyl-5,6,7,8-tetrahydromethanopterin <=> 5,10-Methenyltetrahydromethanopterin. 5,10-Methenyltetrahydromethanopterin + H2O <=> 5-Formyl-5,6,7,8-tetrahydromethanopterin + H+ (R03464, EC 3.5.4.27). Catalysed by methenyltetrahydromethanopterin cyclohydrolase: MmarC7_0438.
4. 5,10-Methenyltetrahydromethanopterin => 5,10-Methylenetetrahydromethanopterin. 5,10-Methylenetetrahydromethanopterin + Coenzyme F420 + H+ <=> 5,10-Methenyltetrahydromethanopterin + Reduced coenzyme F420 (R04456, EC 1.5.98.1). Catalysed by methylenetetrahydromethanopterin dehydrogenase: MmarC7_1368. Alternatively: 5,10-Methenyltetrahydromethanopterin + Hydrogen <=> 5,10-Methylenetetrahydromethanopterin + H+ (R04455, EC 1.12.98.2). Catalysed by 5,10-methenyltetrahydromethanopterin hydrogenase: MmarC7_1126.
5. 5,10-Methylenetetrahydromethanopterin => 5-Methyl-5,6,7,8-tetrahydromethanopterin. 5,10-Methylenetetrahydromethanopterin + Reduced coenzyme F420 <=> 5-Methyl-5,6,7,8-tetrahydromethanopterin + Coenzyme F420 (R04464, EC 1.5.98.2). Catalysed by 5,10-methylenetetrahydromethanopterin reductase: MmarC7_1055.
6. 5-Methyl-5,6,7,8-tetrahydromethanopterin + Coenzyme M <=> 2-(Methylthio)ethanesulfonate. 5-Methyl-5,6,7,8-tetrahydromethanopterin + Coenzyme M + 2 Sodium cation(side 1) <=> 5,6,7,8-Tetrahydromethanopterin + 2-(Methylthio)ethanesulfonate + 2 Sodium cation(side 2) (R04347, EC 7.2.1.4). Catalysed by tetrahydromethanopterin S-methyltransferase subunit A: MmarC7_0811, MmarC7_0812; tetrahydromethanopterin S-methyltransferase subunit B: MmarC7_0810; tetrahydromethanopterin S-methyltransferase subunit C: MmarC7_0809; tetrahydromethanopterin S-methyltransferase subunit D: MmarC7_0808; tetrahydromethanopterin S-methyltransferase subunit E: MmarC7_0807; tetrahydromethanopterin S-methyltransferase subunit G: MmarC7_0813; tetrahydromethanopterin S-methyltransferase subunit H: MmarC7_0814.
7. 2-(Methylthio)ethanesulfonate + Coenzyme B => Methane + Coenzyme M 7-mercaptoheptanoylthreonine-phosphate heterodisulfide. Coenzyme B + 2-(Methylthio)ethanesulfonate <=> Coenzyme M 7-mercaptoheptanoylthreonine-phosphate heterodisulfide + Methane (R04541, EC 2.8.4.1). Catalysed by methyl-coenzyme M reductase alpha subunit: MmarC7_0806; methyl-coenzyme M reductase beta subunit: MmarC7_0802; methyl-coenzyme M reductase gamma subunit: MmarC7_0805.
8. Coenzyme M 7-mercaptoheptanoylthreonine-phosphate heterodisulfide => Coenzyme B + Coenzyme M. Coenzyme B + Coenzyme M + 2 Oxidized ferredoxin <=> Coenzyme M 7-mercaptoheptanoylthreonine-phosphate heterodisulfide + 2 Reduced ferredoxin + 2 H+ (R11931, EC 1.8.7.3). Catalysed by heterodisulfide reductase subunit A2: MmarC7_0972; heterodisulfide reductase subunit B2: MmarC7_0307, MmarC7_0403; heterodisulfide reductase subunit C2: MmarC7_0308, MmarC7_0402. Alternatively: Coenzyme B + Coenzyme M + 2 Coenzyme F420 + 2 Reduced ferredoxin + 2 H+ <=> Coenzyme M 7-mercaptoheptanoylthreonine-phosphate heterodisulfide + 2 Reduced coenzyme F420 + 2 Oxidized ferredoxin (R11928, EC 1.8.98.4). Catalysed by heterodisulfide reductase subunit A2: MmarC7_0972; heterodisulfide reductase subunit B2: MmarC7_0307, MmarC7_0403; heterodisulfide reductase subunit C2: MmarC7_0308, MmarC7_0402. Alternatively: Coenzyme B + Coenzyme M + 2 Reduced ferredoxin + 2 H+ <=> Coenzyme M 7-mercaptoheptanoylthreonine-phosphate heterodisulfide + 2 Oxidized ferredoxin + 2 Hydrogen (R11943, EC 1.8.98.5). Catalysed by heterodisulfide reductase subunit A2: MmarC7_0972; heterodisulfide reductase subunit B2: MmarC7_0307, MmarC7_0403; heterodisulfide reductase subunit C2: MmarC7_0308, MmarC7_0402; F420-non-reducing hydrogenase large subunit: MmarC7_0969; F420-non-reducing hydrogenase iron-sulfur subunit: MmarC7_0971; F420-non-reducing hydrogenase small subunit: MmarC7_0970. Alternatively: Coenzyme B + Coenzyme M + 2 Reduced ferredoxin + 2 CO2 + 2 H+ <=> Coenzyme M 7-mercaptoheptanoylthreonine-phosphate heterodisulfide + 2 Oxidized ferredoxin + 2 Formate (R11944, EC 1.8.98.6). Catalysed by formate dehydrogenase (coenzyme F420) beta subunit: MmarC7_0542, MmarC7_1138; heterodisulfide reductase subunit A2: MmarC7_0972; heterodisulfide reductase subunit B2: MmarC7_0307, MmarC7_0403; heterodisulfide reductase subunit C2: MmarC7_0308, MmarC7_0402; F420-non-reducing hydrogenase iron-sulfur subunit: MmarC7_0971; formate dehydrogenase (coenzyme F420) alpha subunit: MmarC7_0543, MmarC7_1137.

Methanogenesis, acetate => methane (module M00357, complete in this genome)
1. Acetate <=> Acetyl phosphate. Reaction R00315. No gene is listed for this step.
2. Acetyl phosphate <=> Acetyl-CoA. Reaction R00230. No gene is listed for this step.
Alternative to steps 1-2: Acetate <=> Acetyl-CoA. ATP + Acetate + CoA <=> AMP + Diphosphate + Acetyl-CoA (R00235, EC 6.2.1.1). Catalysed by acetyl-CoA synthetase: MmarC7_0520, MmarC7_1148.
3. Acetyl-CoA => 5-Methyl-5,6,7,8-tetrahydromethanopterin. Acetyl-CoA + 5,6,7,8-Tetrahydromethanopterin <=> CoA + 5-Methyl-5,6,7,8-tetrahydromethanopterin + CO (R09096). Catalysed by acetyl-CoA decarbonylase/synthase, CODH/ACS complex subunit beta: MmarC7_0225; acetyl-CoA decarbonylase/synthase, CODH/ACS complex subunit delta: MmarC7_0223; acetyl-CoA decarbonylase/synthase, CODH/ACS complex subunit gamma: MmarC7_0222.
4. 5-Methyl-5,6,7,8-tetrahydromethanopterin + Coenzyme M <=> 2-(Methylthio)ethanesulfonate. Reaction R04347 (MmarC7_0811, MmarC7_0812, MmarC7_0810, MmarC7_0809, MmarC7_0808, MmarC7_0807, MmarC7_0813, MmarC7_0814), as in step 6 of module M00567.
5. 2-(Methylthio)ethanesulfonate + Coenzyme B => Methane + Coenzyme M 7-mercaptoheptanoylthreonine-phosphate heterodisulfide. Reaction R04541 (MmarC7_0806, MmarC7_0802, MmarC7_0805), as in step 7 of module M00567.
6. Coenzyme M 7-mercaptoheptanoylthreonine-phosphate heterodisulfide => Coenzyme B + Coenzyme M. Reaction R11931 (MmarC7_0972, MmarC7_0307, MmarC7_0403, MmarC7_0308, MmarC7_0402), as in step 8 of module M00567. Alternatively: Reaction R11928 (MmarC7_0972, MmarC7_0307, MmarC7_0403, MmarC7_0308, MmarC7_0402), as in step 8 of module M00567. Alternatively: Reaction R11943 (MmarC7_0972, MmarC7_0307, MmarC7_0403, MmarC7_0308, MmarC7_0402, MmarC7_0969, MmarC7_0971, MmarC7_0970), as in step 8 of module M00567. Alternatively: Reaction R11944 (MmarC7_0542, MmarC7_1138, MmarC7_0972, MmarC7_0307, MmarC7_0403, MmarC7_0308, MmarC7_0402, MmarC7_0971, MmarC7_0543, MmarC7_1137), as in step 8 of module M00567.

2-Oxocarboxylic acid chain extension, 2-oxoglutarate => 2-oxoadipate => 2-oxopimelate => 2-oxosuberate (module M00608, complete in this genome)
1. 2-Oxoglutarate + Acetyl-CoA => (R)-2-Hydroxybutane-1,2,4-tricarboxylate. Acetyl-CoA + H2O + 2-Oxoglutarate <=> (R)-2-Hydroxybutane-1,2,4-tricarboxylate + CoA (R00271, EC 2.3.3.14). Catalysed by methanogen homocitrate synthase: MmarC7_1153.
2. (R)-2-Hydroxybutane-1,2,4-tricarboxylate => (Z)-But-1-ene-1,2,4-tricarboxylate. (R)-2-Hydroxybutane-1,2,4-tricarboxylate <=> (Z)-But-1-ene-1,2,4-tricarboxylate + H2O (R03444, EC 4.2.1.114). Catalysed by methanogen homoaconitase large subunit: MmarC7_0724; methanogen homoaconitase small subunit: MmarC7_1379.
3. (Z)-But-1-ene-1,2,4-tricarboxylate => Homoisocitrate. Homoisocitrate <=> (Z)-But-1-ene-1,2,4-tricarboxylate + H2O (R04371, EC 4.2.1.114). Catalysed by methanogen homoaconitase large subunit: MmarC7_0724; methanogen homoaconitase small subunit: MmarC7_1379.
Alternative to steps 2-3: (R)-2-Hydroxybutane-1,2,4-tricarboxylate <=> Homoisocitrate (R09720, EC 4.2.1.114). Catalysed by methanogen homoaconitase large subunit: MmarC7_0724; methanogen homoaconitase small subunit: MmarC7_1379.
4. Homoisocitrate => 2-Oxoadipate. Homoisocitrate + NAD+ <=> 2-Oxoadipate + CO2 + NADH + H+ (R01934, EC 1.1.1.87). Catalysed by methanogen homoisocitrate dehydrogenase: MmarC7_0128.
5. 2-Oxoadipate + Acetyl-CoA => (R)-(Homo)2-citrate. 2-Oxoadipate + Acetyl-CoA + H2O <=> (R)-(Homo)2-citrate + CoA (R08331, EC 2.3.3.-). Catalysed by methanogen homocitrate synthase: MmarC7_1153.
6. (R)-(Homo)2-citrate => cis-(Homo)2-aconitate. (R)-(Homo)2-citrate <=> cis-(Homo)2-aconitate + H2O (R10392, EC 4.2.1.114). Catalysed by methanogen homoaconitase large subunit: MmarC7_0724; methanogen homoaconitase small subunit: MmarC7_1379.
7. cis-(Homo)2-aconitate => (-)-threo-Iso(homo)2-citrate. cis-(Homo)2-aconitate + H2O <=> (-)-threo-Iso(homo)2-citrate (R10393, EC 4.2.1.114). Catalysed by methanogen homoaconitase large subunit: MmarC7_0724; methanogen homoaconitase small subunit: MmarC7_1379.
Alternative to steps 6-7: (R)-(Homo)2-citrate <=> (-)-threo-Iso(homo)2-citrate (R10391, EC 4.2.1.114). Catalysed by methanogen homoaconitase large subunit: MmarC7_0724; methanogen homoaconitase small subunit: MmarC7_1379.
8. (-)-threo-Iso(homo)2-citrate => 2-Oxopimelate. (-)-threo-Iso(homo)2-citrate + NAD+ <=> 2-Oxopimelate + CO2 + NADH + H+ (R08214, EC 1.1.1.-). Catalysed by methanogen homoisocitrate dehydrogenase: MmarC7_0128.
9. 2-Oxopimelate + Acetyl-CoA => (R)-(Homo)3-citrate. 2-Oxopimelate + Acetyl-CoA + H2O <=> (R)-(Homo)3-citrate + CoA (R08332, EC 2.3.3.-). Catalysed by methanogen homocitrate synthase: MmarC7_1153.
10. (R)-(Homo)3-citrate => cis-(Homo)3-aconitate. (R)-(Homo)3-citrate <=> cis-(Homo)3-aconitate + H2O (R10395, EC 4.2.1.114). Catalysed by methanogen homoaconitase large subunit: MmarC7_0724; methanogen homoaconitase small subunit: MmarC7_1379.
11. cis-(Homo)3-aconitate => (-)-threo-Iso(homo)3-citrate. cis-(Homo)3-aconitate + H2O <=> (-)-threo-Iso(homo)3-citrate (R10396, EC 4.2.1.114). Catalysed by methanogen homoaconitase large subunit: MmarC7_0724; methanogen homoaconitase small subunit: MmarC7_1379.
Alternative to steps 10-11: (R)-(Homo)3-citrate <=> (-)-threo-Iso(homo)3-citrate (R10394, EC 4.2.1.114). Catalysed by methanogen homoaconitase large subunit: MmarC7_0724; methanogen homoaconitase small subunit: MmarC7_1379.
12. (-)-threo-Iso(homo)3-citrate => 2-Oxosuberate. (-)-threo-Iso(homo)3-citrate + NAD+ <=> 2-Oxosuberate + CO2 + NADH + H+ (R08215, EC 1.1.1.-). Catalysed by methanogen homoisocitrate dehydrogenase: MmarC7_0128.

F420 biosynthesis, archaea (module M00378, complete in this genome)
1. 5-Amino-6-(1-D-ribitylamino)uracil => 5-Amino-5-(4-hydroxybenzyl)-6-(D-ribitylimino)-5,6-dihydrouracil. 5-Amino-6-(1-D-ribitylamino)uracil + L-Tyrosine + S-Adenosyl-L-methionine <=> 5-Amino-5-(4-hydroxybenzyl)-6-(D-ribitylimino)-5,6-dihydrouracil + Iminoglycine + L-Methionine + 5'-Deoxyadenosine (R12161, EC 2.5.1.147). Catalysed by 5-amino-6-(D-ribitylamino)uracil---L-tyrosine 4-hydroxyphenyl transferase: MmarC7_1053, MmarC7_1054.
2. 5-Amino-5-(4-hydroxybenzyl)-6-(D-ribitylimino)-5,6-dihydrouracil => 7,8-Didemethyl-8-hydroxy-5-deazariboflavin. 5-Amino-5-(4-hydroxybenzyl)-6-(D-ribitylimino)-5,6-dihydrouracil + S-Adenosyl-L-methionine <=> 7,8-Didemethyl-8-hydroxy-5-deazariboflavin + Ammonia + L-Methionine + 5'-Deoxyadenosine (R12162, EC 4.3.1.32). Catalysed by 7,8-didemethyl-8-hydroxy-5-deazariboflavin synthase: MmarC7_0124.
3. New starting compound: (2S)-2-Phospholactate => (2S)-Lactyl-2-diphospho-5'-guanosine. (2S)-2-Phospholactate + GTP <=> (2S)-Lactyl-2-diphospho-5'-guanosine + Diphosphate (R09397, EC 2.7.7.68). Catalysed by 2-phospho-L-lactate/phosphoenolpyruvate guanylyltransferase: MmarC7_1116.
4. (2S)-Lactyl-2-diphospho-5'-guanosine + 7,8-Didemethyl-8-hydroxy-5-deazariboflavin => Coenzyme F420-0. 7,8-Didemethyl-8-hydroxy-5-deazariboflavin + (2S)-Lactyl-2-diphospho-5'-guanosine <=> Coenzyme F420-0 + GMP (R09398, EC 2.7.8.28). Catalysed by LPPG:FO 2-phospho-L-lactate transferase: MmarC7_1402.
5. Coenzyme F420-0 => Coenzyme F420-1. Coenzyme F420-0 + GTP + L-Glutamate <=> Coenzyme F420-1 + GDP + Orthophosphate (R09399, EC 6.3.2.31). Catalysed by coenzyme F420-0:L-glutamate ligase / coenzyme F420-1:gamma-L-glutamate ligase: MmarC7_0184.
6. Coenzyme F420-1 => Coenzyme F420. Coenzyme F420-1 + GTP + L-Glutamate <=> Coenzyme F420 + GDP + Orthophosphate (R09400, EC 6.3.2.34). Catalysed by coenzyme F420-0:L-glutamate ligase / coenzyme F420-1:gamma-L-glutamate ligase: MmarC7_0184.

Coenzyme M biosynthesis (module M00358, complete in this genome)
1. Phosphoenolpyruvate => (2R)-O-Phospho-3-sulfolactate. (2R)-O-Phospho-3-sulfolactate <=> Sulfite + Phosphoenolpyruvate (R07476, EC 4.4.1.19). Catalysed by phosphosulfolactate synthase: MmarC7_1277.
2. (2R)-O-Phospho-3-sulfolactate => (2R)-3-Sulfolactate. (2R)-O-Phospho-3-sulfolactate + H2O <=> (2R)-3-Sulfolactate + Orthophosphate (R05789, EC 3.1.3.71). Catalysed by 2-phosphosulfolactate phosphatase: MmarC7_1161.
3. (2R)-3-Sulfolactate => 3-Sulfopyruvate. (2R)-3-Sulfolactate + NAD+ <=> 3-Sulfopyruvate + NADH + H+ (R07136, EC 1.1.1.337, 1.1.1.37). Catalysed by malate dehydrogenase: MmarC7_1669; L-2-hydroxycarboxylate dehydrogenase (NAD+): MmarC7_0385.
4. 3-Sulfopyruvate => Sulfoacetaldehyde. 3-Sulfopyruvate <=> Sulfoacetaldehyde + CO2 (R05774, EC 4.1.1.79). Catalysed by sulfopyruvate decarboxylase subunit alpha: MmarC7_1409; sulfopyruvate decarboxylase subunit beta: MmarC7_0964.
5. Sulfoacetaldehyde => Coenzyme M. [Protein]-S-sulfanyl-L-cysteine + Sulfoacetaldehyde + 4 Reduced ferredoxin + 4 H+ <=> [Protein]-L-cysteine + Coenzyme M + 4 Oxidized ferredoxin (R09153, EC 2.8.1.17). Catalysed by sulfoacetaldehyde sulfurtransferase: MmarC7_0850.

Acetyl-CoA pathway, CO2 => acetyl-CoA (module M00422, complete in this genome)
1. CO2 <=> CO. CO + H2O + 2 Oxidized ferredoxin <=> CO2 + 2 Reduced ferredoxin + 2 H+ (R07157, EC 1.2.7.4). Catalysed by anaerobic carbon-monoxide dehydrogenase, CODH/ACS complex subunit alpha: MmarC7_0227; anaerobic carbon-monoxide dehydrogenase, CODH/ACS complex subunit epsilon: MmarC7_0226; anaerobic carbon-monoxide dehydrogenase iron sulfur subunit: MmarC7_0746, MmarC7_0747.
2. CO => Acetyl-CoA. Reaction R09096 (MmarC7_0225, MmarC7_0223, MmarC7_0222), as in step 3 of module M00357. Alternatively: Acetyl-CoA + Tetrahydrosarcinapterin <=> CoA + 5-Methyl-H4SPT + CO (R10219). Catalysed by acetyl-CoA decarbonylase/synthase, CODH/ACS complex subunit beta: MmarC7_0225; acetyl-CoA decarbonylase/synthase, CODH/ACS complex subunit delta: MmarC7_0223; acetyl-CoA decarbonylase/synthase, CODH/ACS complex subunit gamma: MmarC7_0222.

Methanofuran biosynthesis (module M00935, partly present)
1. D-Glyceraldehyde 3-phosphate => (5-Formylfuran-3-yl)methyl phosphate. (5-Formylfuran-3-yl)methyl phosphate + Orthophosphate + 2 H2O <=> 2 D-Glyceraldehyde 3-phosphate (R10935, EC 4.2.3.153). Catalysed by (5-formylfuran-3-yl)methyl phosphate synthase: MmarC7_1735.
2. (5-Formylfuran-3-yl)methyl phosphate => [5-(Aminomethyl)furan-3-yl]methyl phosphate. Reaction R11038. No gene is listed for this step.
3. [5-(Aminomethyl)furan-3-yl]methyl phosphate => [5-(Aminomethyl)furan-3-yl]methyl diphosphate. [5-(Aminomethyl)furan-3-yl]methyl phosphate + ATP <=> [5-(Aminomethyl)furan-3-yl]methyl diphosphate + ADP (R11039, EC 2.7.4.31). Catalysed by 5-(aminomethyl)-3-furanmethanol phosphate kinase: MmarC7_0644.
4. New starting compound: L-Tyrosine => Tyramine. L-Tyrosine <=> Tyramine + CO2 (R00736, EC 4.1.1.25). Catalysed by tyrosine decarboxylase / aspartate 1-decarboxylase: MmarC7_1130.
5. Tyramine => gamma-Glutamyltyramine. ATP + Tyramine + L-Glutamate <=> ADP + Orthophosphate + gamma-Glutamyltyramine (R10902, EC 6.3.4.24). Catalysed by tyramine---L-glutamate ligase: MmarC7_1583.
6. [5-(Aminomethyl)furan-3-yl]methyl diphosphate + gamma-Glutamyltyramine => (4-{4-[2-(gamma-L-Glutamylamino)ethyl]phenoxymethyl}furan-2-yl)methanamine. [5-(Aminomethyl)furan-3-yl]methyl diphosphate + gamma-Glutamyltyramine <=> (4-{4-[2-(gamma-L-Glutamylamino)ethyl]phenoxymethyl}furan-2-yl)methanamine + Diphosphate (R11040, EC 2.5.1.131). Catalysed by (4-(4-[2-(gamma-L-glutamylamino)ethyl]phenoxymethyl)furan-2-yl)methanamine synthase: MmarC7_1071.

Serine biosynthesis, glycerate-3P => serine (module M00020, partly present)
1. 3-Phospho-D-glycerate => 3-Phosphonooxypyruvate. 3-Phospho-D-glycerate + NAD+ <=> 3-Phosphonooxypyruvate + NADH + H+ (R01513, EC 1.1.1.95). Catalysed by D-3-phosphoglycerate dehydrogenase / 2-oxoglutarate reductase: MmarC7_0835.
2. 3-Phosphonooxypyruvate => O-Phospho-L-serine. Reaction R04173. No gene is listed for this step.
3. O-Phospho-L-serine => L-Serine. O-Phospho-L-serine + H2O <=> L-Serine + Orthophosphate (R00582, EC 3.1.3.3). Catalysed by phosphoserine phosphatase: MmarC7_1560.

Further reactions
Hydroxypyruvate => D-Glycerate. D-Glycerate + NAD+ <=> Hydroxypyruvate + NADH + H+ (R01388, EC 1.1.1.29). Catalysed by glycerate dehydrogenase: MmarC7_0118.
2-Phospho-D-glycerate <=> Phosphoenolpyruvate. 2-Phospho-D-glycerate <=> Phosphoenolpyruvate + H2O (R00658, EC 4.2.1.11). Catalysed by enolase 1/2/3: MmarC7_1394.
Oxaloacetate => (S)-Malate. (S)-Malate + NAD+ <=> Oxaloacetate + NADH + H+ (R00342, EC 1.1.1.37). Catalysed by malate dehydrogenase: MmarC7_1669.
Dimethylamine => 2-(Methylthio)ethanesulfonate. Dimethylamine + Coenzyme M <=> 2-(Methylthio)ethanesulfonate + Methylamine (R09999, EC 2.1.1.247, 2.1.1.249). Catalysed by dimethylamine corrinoid protein: MmarC7_0075.
Glycerone phosphate <=> D-Fructose 1,6-bisphosphate. D-Fructose 1,6-bisphosphate <=> Glycerone phosphate + D-Glyceraldehyde 3-phosphate (R01068, EC 4.1.2.13). Catalysed by fructose 1,6-bisphosphate aldolase/phosphatase: MmarC7_1319; fructose-bisphosphate aldolase / 6-deoxy-5-ketofructose 1-phosphate synthase: MmarC7_1296; fructose-bisphosphate aldolase / 2-amino-3,7-dideoxy-D-threo-hept-6-ulosonate synthase: MmarC7_1710.
D-Fructose 1,6-bisphosphate => D-Fructose 6-phosphate. D-Fructose 1,6-bisphosphate + H2O <=> D-Fructose 6-phosphate + Orthophosphate (R00762, EC 3.1.3.11). Catalysed by fructose 1,6-bisphosphate aldolase/phosphatase: MmarC7_1319.
D-Ribulose 5-phosphate + Formaldehyde <=> D-arabino-Hex-3-ulose 6-phosphate (R05338, EC 4.1.2.43). Catalysed by 3-hexulose-6-phosphate synthase / 6-phospho-3-hexuloisomerase: MmarC7_0516.
D-arabino-Hex-3-ulose 6-phosphate <=> D-Fructose 6-phosphate (R05339, EC 5.3.1.27). Catalysed by 3-hexulose-6-phosphate synthase / 6-phospho-3-hexuloisomerase: MmarC7_0516.
2-Phospho-D-glycerate <=> 3-Phospho-D-glycerate (R01518, EC 5.4.2.12). Catalysed by 2,3-bisphosphoglycerate-independent phosphoglycerate mutase: MmarC7_0684, MmarC7_1111, MmarC7_1620.
Phosphoenolpyruvate => Enolpyruvoyl-2-diphospho-5'-guanosine. Phosphoenolpyruvate + GTP <=> Enolpyruvoyl-2-diphospho-5'-guanosine + Diphosphate (R12646, EC 2.7.7.105). Catalysed by 2-phospho-L-lactate/phosphoenolpyruvate guanylyltransferase: MmarC7_1116.
Enolpyruvoyl-2-diphospho-5'-guanosine + 7,8-Didemethyl-8-hydroxy-5-deazariboflavin => Dehydro coenzyme F420-0. Enolpyruvoyl-2-diphospho-5'-guanosine + 7,8-Didemethyl-8-hydroxy-5-deazariboflavin <=> GMP + Dehydro coenzyme F420-0 (R12648, EC 2.7.8.28). Catalysed by LPPG:FO 2-phospho-L-lactate transferase: MmarC7_1402.
Formate => CO2. Formate + Coenzyme F420 <=> CO2 + Reduced coenzyme F420 (R10797, EC 1.17.98.3). Catalysed by formate dehydrogenase (coenzyme F420) beta subunit: MmarC7_0542, MmarC7_1138; formate dehydrogenase (coenzyme F420) alpha subunit: MmarC7_0543, MmarC7_1137.
Formylmethanofuran => Formate. Formylmethanofuran + H2O <=> Formate + Methanofuran (R08060, EC 1.2.7.12). Catalysed by formylmethanofuran dehydrogenase subunit A: MmarC7_0494, MmarC7_1530; formylmethanofuran dehydrogenase subunit B: MmarC7_0966, MmarC7_1532; formylmethanofuran dehydrogenase subunit C: MmarC7_0495, MmarC7_1531; formylmethanofuran dehydrogenase subunit D: MmarC7_0493; 4Fe-4S ferredoxin: MmarC7_0490; 4Fe-4S ferredoxin: MmarC7_0491; 4Fe-4S ferredoxin: MmarC7_0492; formylmethanofuran dehydrogenase subunit E: MmarC7_0210, MmarC7_1529.
Links Coenzyme M + 5-Methyl-H4SPT and 2-(Methylthio)ethanesulfonate + Tetrahydrosarcinapterin. 5-Methyl-H4SPT + Coenzyme M + 2 Sodium cation(side 1) <=> Tetrahydrosarcinapterin + 2-(Methylthio)ethanesulfonate + 2 Sodium cation(side 2) (R12291, EC 7.2.1.4). Catalysed by tetrahydromethanopterin S-methyltransferase subunit A: MmarC7_0811, MmarC7_0812; tetrahydromethanopterin S-methyltransferase subunit B: MmarC7_0810; tetrahydromethanopterin S-methyltransferase subunit C: MmarC7_0809; tetrahydromethanopterin S-methyltransferase subunit D: MmarC7_0808; tetrahydromethanopterin S-methyltransferase subunit E: MmarC7_0807; tetrahydromethanopterin S-methyltransferase subunit G: MmarC7_0813; tetrahydromethanopterin S-methyltransferase subunit H: MmarC7_0814.
Acetyl-CoA => Pyruvate. 2 Reduced ferredoxin + Acetyl-CoA + CO2 + 2 H+ <=> 2 Oxidized ferredoxin + Pyruvate + CoA (R01196, EC 1.2.7.1). Catalysed by pyruvate ferredoxin oxidoreductase alpha subunit: MmarC7_0749; pyruvate ferredoxin oxidoreductase beta subunit: MmarC7_0748; pyruvate ferredoxin oxidoreductase delta subunit: MmarC7_0750; pyruvate ferredoxin oxidoreductase gamma subunit: MmarC7_0751.
Pyruvate => Phosphoenolpyruvate. ATP + Pyruvate + H2O <=> AMP + Phosphoenolpyruvate + Orthophosphate (R00199, EC 2.7.9.2). Catalysed by pyruvate, water dikinase: MmarC7_0346.
Coenzyme F420 => Reduced coenzyme F420. Coenzyme F420 + Hydrogen <=> Reduced coenzyme F420 (R03025, EC 1.12.98.1). Catalysed by coenzyme F420 hydrogenase subunit alpha: MmarC7_0627; coenzyme F420 hydrogenase subunit beta: MmarC7_0630, MmarC7_1081; coenzyme F420 hydrogenase subunit delta: MmarC7_0582, MmarC7_0628; coenzyme F420 hydrogenase subunit gamma: MmarC7_0629.
Coenzyme F420 => Coenzyme F420-3. ATP + Coenzyme F420 + L-Glutamate <=> ADP + Coenzyme F420-3 + Orthophosphate (R09401, EC 6.3.2.32). Catalysed by gamma-F420-2:alpha-L-glutamate ligase: MmarC7_1170.
D-Fructose 6-phosphate => D-Fructose 1,6-bisphosphate. ADP + D-Fructose 6-phosphate <=> AMP + D-Fructose 1,6-bisphosphate (R05805, EC 2.7.1.146). Catalysed by ADP-dependent phosphofructokinase/glucokinase: MmarC7_0541.

Other genes on the map
MmarC7_0877: ABC transporter related [K00400]
MmarC7_1643: ABC transporter related [K00400]
MmarC7_0804: Methyl-coenzyme M reductase operon protein C [K03421]
MmarC7_0803: Methyl-coenzyme M reductase, protein D [K03422]

Compounds on the reference map, across all species
CO2; Pyruvate; Acetyl-CoA; Acetate; Oxaloacetate; Glycine; Glyoxylate; Formate; L-Serine; Formaldehyde; Phosphoenolpyruvate; L-Tyrosine; D-Fructose 6-phosphate; Tetrahydrofolate; Glycerone phosphate; D-Glyceraldehyde 3-phosphate; Methanol; 5,10-Methylenetetrahydrofolate; (S)-Malate; Hydroxypyruvate; Glycerone; 3-Phospho-D-glycerate; D-Ribulose 5-phosphate; Methylamine; Acetyl phosphate; D-Xylulose 5-phosphate; CO; D-Glycerate; 2-Oxoadipate; D-Fructose 1,6-bisphosphate; Tyramine; Dimethylamine; Trimethylamine; Sulfoacetaldehyde; 2-Phospho-D-glycerate; Methanofuran; Coenzyme F420; Formylmethanofuran; O-Phospho-L-serine; S-Formylglutathione; N-Methyl-L-glutamate; Reduced coenzyme F420; Trimethylamine N-oxide; 5,6,7,8-Tetrahydromethanopterin; 5-Formyl-5,6,7,8-tetrahydromethanopterin; Methane; 3-Phosphonooxypyruvate; Coenzyme M; 2-(Methylthio)ethanesulfonate; 5,10-Methenyltetrahydromethanopterin; L-Malyl-CoA; 5,10-Methylenetetrahydromethanopterin; 5-Methyl-5,6,7,8-tetrahydromethanopterin; Coenzyme B; 5-Amino-6-(1-D-ribitylamino)uracil; Coenzyme M 7-mercaptoheptanoylthreonine-phosphate heterodisulfide; 3-Sulfopyruvate; D-arabino-Hex-3-ulose 6-phosphate; (2R)-O-Phospho-3-sulfolactate; (2R)-3-Sulfolactate; S-(Hydroxymethyl)glutathione; (R)-(Homo)2-citrate; 2-Oxopimelate; 2-Oxosuberate; 7-Oxoheptanoic acid; 7-Mercaptoheptanoic acid; 7-Mercaptoheptanoylthreonine; (-)-threo-Iso(homo)2-citrate; (R)-(Homo)3-citrate; (-)-threo-Iso(homo)3-citrate; 5-Methyl-H4SPT; Tetrahydrosarcinapterin; Coenzyme F420-3; Coenzyme F420-1; Coenzyme F420-0; 7,8-Didemethyl-8-hydroxy-5-deazariboflavin; (2S)-Lactyl-2-diphospho-5'-guanosine; (2S)-2-Phospholactate; cis-(Homo)2-aconitate; cis-(Homo)3-aconitate; gamma-Glutamyltyramine; (5-Formylfuran-3-yl)methyl phosphate; [5-(Aminomethyl)furan-3-yl]methyl phosphate; [5-(Aminomethyl)furan-3-yl]methyl diphosphate; (4-{4-[2-(gamma-L-Glutamylamino)ethyl]phenoxymethyl}furan-2-yl)methanamine; 5-Amino-5-(4-hydroxybenzyl)-6-(D-ribitylimino)-5,6-dihydrouracil; Dehydro coenzyme F420-0; Enolpyruvoyl-2-diphospho-5'-guanosine

Modules complete in this genome
Coenzyme M biosynthesis (M00358)
Methanogenesis, acetate => methane (M00357)
F420 biosynthesis, archaea (M00378)
Acetyl-CoA pathway, CO2 => acetyl-CoA (M00422)
2-Oxocarboxylic acid chain extension, 2-oxoglutarate => 2-oxoadipate => 2-oxopimelate => 2-oxosuberate (M00608)
Methanogenesis, CO2 => methane (M00567)

Related pathways
Glycolysis / Gluconeogenesis; Pentose phosphate pathway; Glycine, serine and threonine metabolism; Lysine biosynthesis; Glyoxylate and dicarboxylate metabolism; Other carbon fixation pathways; Riboflavin metabolism; Folate biosynthesis; Nitrogen metabolism; Sulfur metabolism
